Cardiolipin Biosynthesis CL(14:1(9Z)/15:0/20:4(5Z,8Z,11Z,14Z)/20:4(5Z,8Z,11Z,14Z)) (SMP0097199, PW098222)

Organism: Drosophila melanogaster
Category: Metabolite Pathway / Metabolic

Reactions
1. NADH + Dihydroxyacetone phosphate + Hydrogen Ion => NAD + Glycerol 3-phosphate; enzyme: Glycerol-3-phosphate dehydrogenase [NAD(+)], cytoplasmic (Gpdh)
2. Myristoleoyl-CoA + Glycerol 3-phosphate => Coenzyme A + LPA(14:1(9Z)/0:0); enzyme: BcDNA.GH07066 (mino)
3. Pentadecanoyl-CoA + LPA(14:1(9Z)/0:0) => Coenzyme A + PA(14:1(9Z)/15:0); enzyme: 1-acyl-sn-glycerol-3-phosphate acyltransferase (Agpat1)
4. Transport: PA(14:1(9Z)/15:0) [Mitochondrial Outer Membrane] => PA(14:1(9Z)/15:0) [Mitochondrial Inner Membrane]
5. Cytidine triphosphate + PA(14:1(9Z)/15:0) => CDP-DG(14:1(9Z)/15:0) + Pyrophosphate; enzyme: Phosphatidate cytidylyltransferase (CdsA-RA); EC 2.7.7.41
6. CDP-DG(14:1(9Z)/15:0) + Glycerol 3-phosphate => Cytidine monophosphate + PGP(14:1(9Z)/15:0); enzyme: CDP-diacylglycerol--glycerol-3-phosphate 3-phosphatidyltransferase (PL D); EC 2.7.8.5
7. Water + PGP(14:1(9Z)/15:0) => PG(14:1(9Z)/15:0) + Phosphate; enzyme: Phosphatidylglycerophosphatase and protein-tyrosine phosphatase 1 (PTPMT1)
8. PG(14:1(9Z)/15:0) + CDP-DG(20:4(5Z,8Z,11Z,14Z)/20:4(5Z,8Z,11Z,14Z)) => Cytidine monophosphate + CL(14:1(9Z)/15:0/20:4(5Z,8Z,11Z,14Z)/20:4(5Z,8Z,11Z,14Z)); enzyme: Probable cardiolipin synthase (CMP-forming) (CLS)

Linked pathways
Glycolysis via Dihydroxyacetone phosphate

Proteins
Phosphatidate cytidylyltransferase (CdsA-RA, B6IDT4); BcDNA.GH07066 (mino, Q9Y137); 1-acyl-sn-glycerol-3-phosphate acyltransferase (Agpat1, Q9VYJ4); Glycerol-3-phosphate dehydrogenase [NAD(+)], cytoplasmic (Gpdh, Q9VML0); CDP-diacylglycerol--glycerol-3-phosphate 3-phosphatidyltransferase (PL D, Q9VE36); Phosphatidylglycerophosphatase and protein-tyrosine phosphatase 1 (PTPMT1, Q9VCI6); Probable cardiolipin synthase (CMP-forming) (CLS, Q9VBN4)

Metabolites
CDP-DG(14:1(9Z)/15:0); CDP-DG(20:4(5Z,8Z,11Z,14Z)/20:4(5Z,8Z,11Z,14Z)); CL(14:1(9Z)/15:0/20:4(5Z,8Z,11Z,14Z)/20:4(5Z,8Z,11Z,14Z)); Coenzyme A; Cytidine monophosphate; Cytidine triphosphate; Dihydroxyacetone phosphate; Glycerol 3-phosphate; Hydrogen Ion; LPA(14:1(9Z)/0:0); Myristoleoyl-CoA; NAD; NADH; PA(14:1(9Z)/15:0); PG(14:1(9Z)/15:0); PGP(14:1(9Z)/15:0); Pentadecanoyl-CoA; Phosphate; Pyrophosphate; Water

Summary
Cardiolipin (CL) is an important component of the inner mitochondrial membrane where it constitutes about 20% of the total lipid composition. It is essential for the optimal function of numerous enzymes that are involved in mitochondrial energy metabolism (Wikipedia). Cardiolipin biosynthesis occurs mainly in the mitochondria, but there also exists an alternative synthesis route for CDP-diacylglycerol that takes place in the endoplasmic reticulum. This second route may supplement this pathway. All membrane-localized enzymes are coloured dark green in the image. First, dihydroxyacetone phosphate (or glycerone phosphate) from glycolysis is used by the cytosolic enzyme glycerol-3-phosphate dehydrogenase [NAD(+)] to synthesize sn-glycerol 3-phosphate. Second, the mitochondrial outer membrane enzyme glycerol-3-phosphate acyltransferase esterifies an acyl-group to the sn-1 position of sn-glycerol 3-phosphate to form 1-acyl-sn-glycerol 3-phosphate (lysophosphatidic acid or LPA). Third, the enzyme 1-acyl-sn-glycerol-3-phosphate acyltransferase converts LPA into phosphatidic acid (PA or 1,2-diacyl-sn-glycerol 3-phosphate) by esterifying an acyl-group to the sn-2 position of the glycerol backbone. PA is then transferred to the inner mitochondrial membrane to continue cardiolipin synthesis. Fourth, magnesium-dependent phosphatidate cytidylyltransferase catalyzes the conversion of PA into CDP-diacylglycerol. Fifth, CDP-diacylglycerol--glycerol-3-phosphate 3-phosphatidyltransferase synthesizes phosphatidylglycerophosphate (PGP). Sixth, phosphatidylglycerophosphatase and protein-tyrosine phosphatase dephosphorylates PGP to form phosphatidylglycerol (PG). Last, cardiolipin synthase catalyzes the synthesis of cardiolipin by transferring a phosphatidyl group from a second CDP-diacylglycerol to PG. It requires a divalent metal cation cofactor.

References
PMID 21676256, PMID 22409430, PMID 21985965, PMID 10731132, PMID 12537568, PMID 12537572